AGORA2 Lactobacillus plantarum subsp plantarum NC8: Reactions with no subsystem
Organism: Lactobacillus plantarum subsp plantarum NC8
1 reaction.

- 0.0030965 10-Formyltetrahydrofolate + 0.0030965 2-Demethylmenaquinone 8 + 0.0030965 5-Methyltetrahydrofolate + 0.0030965 acyl carrier protein + 0.025011 Peptidoglycan polymer (n subunits) + 0.0030965 Adenosylcobalamin + 0.42793 L-alanine + 0.0030965 S-Adenosyl-L-methionine + 0.2467 L-arginine + 0.20083 L-asparagine + 0.20083 L-aspartate + 40.1102 ATP + 0.0030965 calcium(2+) + 0.0030965 Chloride + 0.010648 cardiolipin (tetraoctadecanoyl, n-C18:0) + 0.010648 cardiolipin (14-methyl-hexadecanoyl, anteiso-C17) + 0.010648 cardiolipin (15-methyl-hexadecanoyl, iso-C17) + 0.0030965 CoA + 0.0030965 Co2+ + 0.084104 CTP + 0.0030965 Cu2+ + 0.076147 L-cysteine + 0.017752 dATP + 0.014291 dCTP + 0.014291 dGTP + DNA replication + 0.017752 dTTP + 0.0030965 FAD + 0.0030965 Fe2+ + 0.0030965 Fe3+ + 0.21909 L-glutamine + 0.21909 L-glutamate + 0.50987 Glycine + 0.001806 glycerol teichoic acid (n=45), linked, unsubstituted + 0.001806 glycerol teichoic acid (n=45), linked, D-ala substituted + 0.001806 glycerol teichoic acid (n=45), linked, glucose substituted + 0.0030965 Reduced glutathione + 0.13541 GTP + 35.5403 H2O + 0.079264 L-histidine + 0.2418 L-isoleucine + 0.0030965 potassium + 0.37539 L-leucine + 0.28544 L-lysine + 0.1278 L-methionine + 0.0030965 magnesium + 0.0030965 Mn2+ + 0.0030965 Menaquinone 8 + 0.0030965 NAD+ + 0.0030965 NADP+ + 0.010648 phosphatidylethanolamine (dioctadecanoyl, n-C18:0) + 0.010648 Phosphatidylethanolamine (14-methyl-hexadecanoyl, anteiso-C17) + 0.010648 Phosphatidylethanolamine (15-methyl-hexadecanoyl, iso-C17) + 0.010648 Phosphatidylglycerol (dioctadecanoyl, n-C18:0) + 0.010648 Phosphatidylglycerol (14-methyl-hexadecanoyl, anteiso-C17) + 0.010648 Phosphatidylglycerol (15-methyl-hexadecanoyl, iso-C17) + 0.15452 L-phenylalanine + 0.0030965 Protoheme + 0.18435 L-proline + Protein biosynthesis + 0.0030965 Putrescine + 0.0030965 Pyridoxal 5-phosphate + 0.0030965 Ubiquinone-8 + 0.0030965 Riboflavin + RNA transcription + 0.17946 L-serine + 0.0030965 Siroheme + 0.0030965 sulfate + 0.0030965 Spermidine + 0.001885 minor teichoic acid (acetylgalactosamine glucose phosphate, n=30) + 0.0030965 5,6,7,8-Tetrahydrofolate + 0.0030965 Thiamine diphosphate + 0.21107 L-threonine + 0.047202 L-tryptophan + 0.12068 L-tyrosine + 0.025011 Undecaprenyl diphosphate + 0.090832 UTP + 0.35223 L-valine + 0.0030965 Zinc → 0.025011 Peptidoglycan polymer (n-1 subunits) + 40 ADP + 0.0030965 apoprotein + Produced biomass + 0.0030965 Cobinamide + 0.0030965 5,6-Dimethylbenzimidazole + 40 H+ + 39.9969 phosphate + 0.4846 Diphosphate in the cytoplasm. bio1, no gene assigned.